# Degradation of aromatic compounds - Corynebacterium striatum
KEGG pathway cstr01220
Organism: Corynebacterium striatum (Prokaryotes > Bacteria > Actinomycetota > Corynebacterium)
The steps and any description are KEGG's general ones. This genome's genes are matched to them by orthology.
Class: Pathway map

## Reactions
* 2-Hydroxymuconate <=> gamma-Oxalocrotonate (R03966, EC 5.3.2.6). Catalysed by 4-oxalocrotonate tautomerase: CBE89_13185.
* 2-Hydroxy-5-methyl-cis,cis-muconate <=> 2-Oxo-5-methyl-cis-muconate (R05389, EC 5.3.2.6). Catalysed by 4-oxalocrotonate tautomerase: CBE89_13185.
* 2-Hydroxy-5-carboxymethylmuconate semialdehyde => 5-Carboxymethyl-2-hydroxymuconate. 2-Hydroxy-5-carboxymethylmuconate semialdehyde + NAD+ + H2O <=> 5-Carboxymethyl-2-hydroxymuconate + NADH + H+ (R04418, EC 1.2.1.60). Catalysed by 5-carboxymethyl-2-hydroxymuconic-semialdehyde dehydrogenase: CBE89_01315.
